Model Exported from COBRA Toolbox (emilpaulitz/PCM): Water-water cycle (part 10 of 19)
Organism: an organism or community that the file does not name
8 reactions and 61 genes.

(continued) ATTaz_0_2G13910 and ATTaz_0_2G29660 and ATTaz_0_2G29860 and ATTaz_0_3G30370 and ATTaz_0_3G46400 and ATTaz_0_4G28460 and AtCg00070 and AtCg00080 and AtCg00220 and AtCg00300 and AtCg00550 and AtCg00560 and AtCg00570 and AtCg00580 and AtCg00690 and AtCg00700) or (ATTaz_0_CG10310 and ATTaz_0_CG10360 and ATTaz_0_CG10990 and ATTaz_0_CG11000 and ATTaz_0_CG11200 and ATTaz_0_1G42060 and ATTaz_0_1G59500 and ATTaz_0_1G70150 and ATTaz_0_2G13910 and ATTaz_0_2G29660 and ATTaz_0_2G29860 and ATTaz_0_3G30370 and ATTaz_0_3G46400 and ATTaz_0_4G28460 and AtCg00070 and AtCg00080 and AtCg00220 and AtCg00300 and AtCg00550 and AtCg00560 and AtCg00570 and AtCg00580 and AtCg00690 and AtCg00700) or (ATTaz_0_CG10310 and ATTaz_0_CG10360 and ATTaz_0_CG10850 and ATTaz_0_CG11080 and ATTaz_0_CG11200 and ATTaz_0_1G42060 and ATTaz_0_1G59500 and ATTaz_0_1G70150 and ATTaz_0_2G13910 and ATTaz_0_2G29660 and ATTaz_0_2G29860 and ATTaz_0_3G30370 and ATTaz_0_3G46400 and ATTaz_0_4G28460 and AtCg00070 and AtCg00080 and AtCg00220 and AtCg00300 and AtCg00550 and AtCg00560 and AtCg00570 and AtCg00580 and AtCg00690 and AtCg00700) or (ATTaz_0_CG10250 and ATTaz_0_CG10360 and ATTaz_0_CG10990 and ATTaz_0_CG11000 and ATTaz_0_CG11200 and ATTaz_0_1G42060 and ATTaz_0_1G59500 and ATTaz_0_1G70150 and ATTaz_0_2G13910 and ATTaz_0_2G29660 and ATTaz_0_2G29860 and ATTaz_0_3G30370 and ATTaz_0_3G46400 and ATTaz_0_4G28460 and AtCg00070 and AtCg00080 and AtCg00220 and AtCg00300 and AtCg00550 and AtCg00560 and AtCg00570 and AtCg00580 and AtCg00690 and AtCg00700) or (ATTaz_0_CG10250 and ATTaz_0_CG10360 and ATTaz_0_CG10850 and ATTaz_0_CG11080 and ATTaz_0_CG11200 and ATTaz_0_1G42060 and ATTaz_0_1G59500 and ATTaz_0_1G70150 and ATTaz_0_2G13910 and ATTaz_0_2G29660 and ATTaz_0_2G29860 and ATTaz_0_3G30370 and ATTaz_0_3G46400 and ATTaz_0_4G28460 and AtCg00070 and AtCg00080 and AtCg00220 and AtCg00300 and AtCg00550 and AtCg00560 and AtCg00570 and AtCg00580 and AtCg00690 and AtCg00700) or (ATTaz_0_CG10310 and ATTaz_0_CG10360 and ATTaz_0_CG10860 and ATTaz_0_CG10990 and ATTaz_0_CG11200 and ATTaz_0_1G42060 and ATTaz_0_1G59500 and ATTaz_0_1G70150 and ATTaz_0_2G13910 and ATTaz_0_2G29660 and ATTaz_0_2G29860 and ATTaz_0_3G30370 and ATTaz_0_3G46400 and ATTaz_0_4G28460 and AtCg00070 and AtCg00080 and AtCg00220 and AtCg00300 and AtCg00550 and AtCg00560 and AtCg00570 and AtCg00580 and AtCg00690 and AtCg00700) or (ATTaz_0_CG10310 and ATTaz_0_CG10360 and ATTaz_0_CG10850 and ATTaz_0_CG11000 and ATTaz_0_CG11200 and ATTaz_0_1G42060 and ATTaz_0_1G59500 and ATTaz_0_1G70150 and ATTaz_0_2G13910 and ATTaz_0_2G29660 and ATTaz_0_2G29860 and ATTaz_0_3G30370 and ATTaz_0_3G46400 and ATTaz_0_4G28460 and AtCg00070 and AtCg00080 and AtCg00220 and AtCg00300 and AtCg00550 and AtCg00560 and AtCg00570 and AtCg00580 and AtCg00690 and AtCg00700) or (ATTaz_0_CG10250 and ATTaz_0_CG10360 and ATTaz_0_CG10860 and ATTaz_0_CG10990 and ATTaz_0_CG11200 and ATTaz_0_1G42060 and ATTaz_0_1G59500 and ATTaz_0_1G70150 and ATTaz_0_2G13910 and ATTaz_0_2G29660 and ATTaz_0_2G29860 and ATTaz_0_3G30370 and ATTaz_0_3G46400 and ATTaz_0_4G28460 and AtCg00070 and AtCg00080 and AtCg00220 and AtCg00300 and AtCg00550 and AtCg00560 and AtCg00570 and AtCg00580 and AtCg00690 and AtCg00700) or (ATTaz_0_CG10250 and ATTaz_0_CG10360 and ATTaz_0_CG10850 and ATTaz_0_CG11000 and ATTaz_0_CG11200 and ATTaz_0_1G42060 and ATTaz_0_1G59500 and ATTaz_0_1G70150 and ATTaz_0_2G13910 and ATTaz_0_2G29660 and ATTaz_0_2G29860 and ATTaz_0_3G30370 and ATTaz_0_3G46400 and ATTaz_0_4G28460 and AtCg00070 and AtCg00080 and AtCg00220 and AtCg00300 and AtCg00550 and AtCg00560 and AtCg00570 and AtCg00580 and AtCg00690 and AtCg00700) or (ATTaz_0_CG10310 and ATTaz_0_CG10360 and ATTaz_0_CG10700 and ATTaz_0_CG11080 and ATTaz_0_CG11200 and ATTaz_0_1G42060 and ATTaz_0_1G59500 and ATTaz_0_1G70150 and ATTaz_0_2G13910 and ATTaz_0_2G29660 and ATTaz_0_2G29860 and ATTaz_0_3G30370 and ATTaz_0_3G46400 and ATTaz_0_4G28460 and AtCg00070 and AtCg00080 and AtCg00220 and AtCg00300 and AtCg00550 and AtCg00560 and AtCg00570 and AtCg00580 and AtCg00690 and AtCg00700) or (ATTaz_0_CG10250 and ATTaz_0_CG10360 and ATTaz_0_CG10700 and ATTaz_0_CG11080 and ATTaz_0_CG11200 and ATTaz_0_1G42060 and ATTaz_0_1G59500 and ATTaz_0_1G70150 and ATTaz_0_2G13910 and ATTaz_0_2G29660 and ATTaz_0_2G29860 and ATTaz_0_3G30370 and ATTaz_0_3G46400 and ATTaz_0_4G28460 and AtCg00070 and AtCg00080 and AtCg00220 and AtCg00300 and AtCg00550 and AtCg00560 and AtCg00570 and AtCg00580 and AtCg00690 and AtCg00700) or (ATTaz_0_CG10310 and ATTaz_0_CG10360 and ATTaz_0_CG10850 and ATTaz_0_CG10860 and ATTaz_0_CG11200 and ATTaz_0_1G42060 and ATTaz_0_1G59500 and ATTaz_0_1G70150 and ATTaz_0_2G13910 and ATTaz_0_2G29660 and ATTaz_0_2G29860 and ATTaz_0_3G30370 and ATTaz_0_3G46400 and ATTaz_0_4G28460 and AtCg00070 and AtCg00080 and AtCg00220 and AtCg00300 and AtCg00550 and AtCg00560 and AtCg00570 and AtCg00580 and AtCg00690 and AtCg00700) or (ATTaz_0_CG10310 and ATTaz_0_CG10360 and ATTaz_0_CG10710 and ATTaz_0_CG10990 and ATTaz_0_CG11200 and ATTaz_0_1G42060 and ATTaz_0_1G59500 and ATTaz_0_1G70150 and ATTaz_0_2G13910 and ATTaz_0_2G29660 and ATTaz_0_2G29860 and ATTaz_0_3G30370 and ATTaz_0_3G46400 and ATTaz_0_4G28460 and AtCg00070 and AtCg00080 and AtCg00220 and AtCg00300 and AtCg00550 and AtCg00560 and AtCg00570 and AtCg00580 and AtCg00690 and AtCg00700) or (ATTaz_0_CG10310 and ATTaz_0_CG10360 and ATTaz_0_CG10700 and ATTaz_0_CG11000 and ATTaz_0_CG11200 and ATTaz_0_1G42060 and ATTaz_0_1G59500 and ATTaz_0_1G70150 and ATTaz_0_2G13910 and ATTaz_0_2G29660 and ATTaz_0_2G29860 and ATTaz_0_3G30370 and ATTaz_0_3G46400 and ATTaz_0_4G28460 and AtCg00070 and AtCg00080 and AtCg00220 and AtCg00300 and AtCg00550 and AtCg00560 and AtCg00570 and AtCg00580 and AtCg00690 and AtCg00700) or (ATTaz_0_CG10250 and ATTaz_0_CG10360 and ATTaz_0_CG10850 and ATTaz_0_CG10860 and ATTaz_0_CG11200 and ATTaz_0_1G42060 and ATTaz_0_1G59500 and ATTaz_0_1G70150 and ATTaz_0_2G13910 and ATTaz_0_2G29660 and ATTaz_0_2G29860 and ATTaz_0_3G30370 and ATTaz_0_3G46400 and ATTaz_0_4G28460 and AtCg00070 and AtCg00080 and AtCg00220 and AtCg00300 and AtCg00550 and AtCg00560 and AtCg00570 and AtCg00580 and AtCg00690 and AtCg00700) or (ATTaz_0_CG10310 and ATTaz_0_CG10360 and ATTaz_0_CG10560 and ATTaz_0_CG11080 and ATTaz_0_CG11200 and ATTaz_0_1G42060 and ATTaz_0_1G59500 and ATTaz_0_1G70150 and ATTaz_0_2G13910 and ATTaz_0_2G29660 and ATTaz_0_2G29860 and ATTaz_0_3G30370 and ATTaz_0_3G46400 and ATTaz_0_4G28460 and AtCg00070 and AtCg00080 and AtCg00220 and AtCg00300 and AtCg00550 and AtCg00560 and AtCg00570 and AtCg00580 and AtCg00690 and AtCg00700) or (ATTaz_0_CG10250 and ATTaz_0_CG10360 and ATTaz_0_CG10710 and ATTaz_0_CG10990 and ATTaz_0_CG11200 and ATTaz_0_1G42060 and ATTaz_0_1G59500 and ATTaz_0_1G70150 and ATTaz_0_2G13910 and ATTaz_0_2G29660 and ATTaz_0_2G29860 and ATTaz_0_3G30370 and ATTaz_0_3G46400 and ATTaz_0_4G28460 and AtCg00070 and AtCg00080 and AtCg00220 and AtCg00300 and AtCg00550 and AtCg00560 and AtCg00570 and AtCg00580 and AtCg00690 and AtCg00700) or (ATTaz_0_CG10250 and ATTaz_0_CG10360 and ATTaz_0_CG10700 and ATTaz_0_CG11000 and ATTaz_0_CG11200 and ATTaz_0_1G42060 and ATTaz_0_1G59500 and ATTaz_0_1G70150 and ATTaz_0_2G13910 and ATTaz_0_2G29660 and ATTaz_0_2G29860 and ATTaz_0_3G30370 and ATTaz_0_3G46400 and ATTaz_0_4G28460 and AtCg00070 and AtCg00080 and AtCg00220 and AtCg00300 and AtCg00550 and AtCg00560 and AtCg00570 and AtCg00580 and AtCg00690 and AtCg00700) or (ATTaz_0_CG10250 and ATTaz_0_CG10360 and ATTaz_0_CG10560 and ATTaz_0_CG11080 and ATTaz_0_CG11200 and ATTaz_0_1G42060 and ATTaz_0_1G59500 and ATTaz_0_1G70150 and ATTaz_0_2G13910 and ATTaz_0_2G29660 and ATTaz_0_2G29860 and ATTaz_0_3G30370 and ATTaz_0_3G46400 and ATTaz_0_4G28460 and AtCg00070 and AtCg00080 and AtCg00220 and AtCg00300 and AtCg00550 and AtCg00560 and AtCg00570 and AtCg00580 and AtCg00690 and AtCg00700) or (ATTaz_0_CG10310 and ATTaz_0_CG10360 and ATTaz_0_CG10710 and ATTaz_0_CG10850 and ATTaz_0_CG11200 and ATTaz_0_1G42060 and ATTaz_0_1G59500 and ATTaz_0_1G70150 and ATTaz_0_2G13910 and ATTaz_0_2G29660 and ATTaz_0_2G29860 and ATTaz_0_3G30370 and ATTaz_0_3G46400 and ATTaz_0_4G28460 and AtCg00070 and AtCg00080 and AtCg00220 and AtCg00300 and AtCg00550 and AtCg00560 and AtCg00570 and AtCg00580 and AtCg00690 and AtCg00700) or (ATTaz_0_CG10310 and ATTaz_0_CG10360 and ATTaz_0_CG10700 and ATTaz_0_CG10860 and ATTaz_0_CG11200 and ATTaz_0_1G42060 and ATTaz_0_1G59500 and ATTaz_0_1G70150 and ATTaz_0_2G13910 and ATTaz_0_2G29660 and ATTaz_0_2G29860 and ATTaz_0_3G30370 and ATTaz_0_3G46400 and ATTaz_0_4G28460 and AtCg00070 and AtCg00080 and AtCg00220 and AtCg00300 and AtCg00550 and AtCg00560 and AtCg00570 and AtCg00580 and AtCg00690 and AtCg00700) or (ATTaz_0_CG10310 and ATTaz_0_CG10360 and ATTaz_0_CG10570 and ATTaz_0_CG10990 and ATTaz_0_CG11200 and ATTaz_0_1G42060 and ATTaz_0_1G59500 and ATTaz_0_1G70150 and ATTaz_0_2G13910 and ATTaz_0_2G29660 and ATTaz_0_2G29860 and ATTaz_0_3G30370 and ATTaz_0_3G46400 and ATTaz_0_4G28460 and AtCg00070 and AtCg00080 and AtCg00220 and AtCg00300 and AtCg00550 and AtCg00560 and AtCg00570 and AtCg00580 and AtCg00690 and AtCg00700) or (ATTaz_0_CG10310 and ATTaz_0_CG10360 and ATTaz_0_CG10560 and ATTaz_0_CG11000 and ATTaz_0_CG11200 and ATTaz_0_1G42060 and ATTaz_0_1G59500 and ATTaz_0_1G70150 and ATTaz_0_2G13910 and ATTaz_0_2G29660 and ATTaz_0_2G29860 and ATTaz_0_3G30370 and ATTaz_0_3G46400 and ATTaz_0_4G28460 and AtCg00070 and AtCg00080 and AtCg00220 and AtCg00300 and AtCg00550 and AtCg00560 and AtCg00570 and AtCg00580 and AtCg00690 and AtCg00700) or (ATTaz_0_CG10250 and ATTaz_0_CG10360 and ATTaz_0_CG10710 and ATTaz_0_CG10850 and ATTaz_0_CG11200 and ATTaz_0_1G42060 and ATTaz_0_1G59500 and ATTaz_0_1G70150 and ATTaz_0_2G13910 and ATTaz_0_2G29660 and ATTaz_0_2G29860 and ATTaz_0_3G30370 and ATTaz_0_3G46400 and ATTaz_0_4G28460 and AtCg00070 and AtCg00080 and AtCg00220 and AtCg00300 and AtCg00550 and AtCg00560 and AtCg00570 and AtCg00580 and AtCg00690 and AtCg00700) or (ATTaz_0_CG10250 and ATTaz_0_CG10360 and ATTaz_0_CG10700 and ATTaz_0_CG10860 and ATTaz_0_CG11200 and ATTaz_0_1G42060 and ATTaz_0_1G59500 and ATTaz_0_1G70150 and ATTaz_0_2G13910 and ATTaz_0_2G29660 and ATTaz_0_2G29860 and ATTaz_0_3G30370 and ATTaz_0_3G46400 and ATTaz_0_4G28460 and AtCg00070 and AtCg00080 and AtCg00220 and AtCg00300 and AtCg00550 and AtCg00560 and AtCg00570 and AtCg00580 and AtCg00690 and AtCg00700) or (ATTaz_0_CG10250 and ATTaz_0_CG10360 and ATTaz_0_CG10570 and ATTaz_0_CG10990 and ATTaz_0_CG11200 and ATTaz_0_1G42060 and ATTaz_0_1G59500 and ATTaz_0_1G70150 and ATTaz_0_2G13910 and ATTaz_0_2G29660 and ATTaz_0_2G29860 and ATTaz_0_3G30370 and ATTaz_0_3G46400 and ATTaz_0_4G28460 and AtCg00070 and AtCg00080 and AtCg00220 and AtCg00300 and AtCg00550 and AtCg00560 and AtCg00570 and AtCg00580 and AtCg00690 and AtCg00700) or (ATTaz_0_CG10250 and ATTaz_0_CG10360 and ATTaz_0_CG10560 and ATTaz_0_CG11000 and ATTaz_0_CG11200 and ATTaz_0_1G42060 and ATTaz_0_1G59500 and ATTaz_0_1G70150 and ATTaz_0_2G13910 and ATTaz_0_2G29660 and ATTaz_0_2G29860 and ATTaz_0_3G30370 and ATTaz_0_3G46400 and ATTaz_0_4G28460 and AtCg00070 and AtCg00080 and AtCg00220 and AtCg00300 and AtCg00550 and AtCg00560 and AtCg00570 and AtCg00580 and AtCg00690 and AtCg00700) or (ATTaz_0_CG10310 and ATTaz_0_CG10360 and ATTaz_0_CG10570 and ATTaz_0_CG10850 and ATTaz_0_CG11200 and ATTaz_0_1G42060 and ATTaz_0_1G59500 and ATTaz_0_1G70150 and ATTaz_0_2G13910 and ATTaz_0_2G29660 and ATTaz_0_2G29860 and ATTaz_0_3G30370 and ATTaz_0_3G46400 and ATTaz_0_4G28460 and AtCg00070 and AtCg00080 and AtCg00220 and AtCg00300 and AtCg00550 and AtCg00560 and AtCg00570 and AtCg00580 and AtCg00690 and AtCg00700) or (ATTaz_0_CG10310 and ATTaz_0_CG10360 and ATTaz_0_CG10560 and ATTaz_0_CG10860 and ATTaz_0_CG11200 and ATTaz_0_1G42060 and ATTaz_0_1G59500 and ATTaz_0_1G70150 and ATTaz_0_2G13910 and ATTaz_0_2G29660 and ATTaz_0_2G29860 and ATTaz_0_3G30370 and ATTaz_0_3G46400 and ATTaz_0_4G28460 and AtCg00070 and AtCg00080 and AtCg00220 and AtCg00300 and AtCg00550 and AtCg00560 and AtCg00570 and AtCg00580 and AtCg00690 and AtCg00700) or (ATTaz_0_CG10310 and ATTaz_0_CG10360 and ATTaz_0_CG10700 and ATTaz_0_CG10710 and ATTaz_0_CG11200 and ATTaz_0_1G42060 and ATTaz_0_1G59500 and ATTaz_0_1G70150 and ATTaz_0_2G13910 and ATTaz_0_2G29660 and ATTaz_0_2G29860 and ATTaz_0_3G30370 and ATTaz_0_3G46400 and ATTaz_0_4G28460 and AtCg00070 and AtCg00080 and AtCg00220 and AtCg00300 and AtCg00550 and AtCg00560 and AtCg00570 and AtCg00580 and AtCg00690 and AtCg00700) or (ATTaz_0_CG10250 and ATTaz_0_CG10360 and ATTaz_0_CG10570 and ATTaz_0_CG10850 and ATTaz_0_CG11200 and ATTaz_0_1G42060 and ATTaz_0_1G59500 and ATTaz_0_1G70150 and ATTaz_0_2G13910 and ATTaz_0_2G29660 and ATTaz_0_2G29860 and ATTaz_0_3G30370 and ATTaz_0_3G46400 and ATTaz_0_4G28460 and AtCg00070 and AtCg00080 and AtCg00220 and AtCg00300 and AtCg00550 and AtCg00560 and AtCg00570 and AtCg00580 and AtCg00690 and AtCg00700) or (ATTaz_0_CG10250 and ATTaz_0_CG10360 and ATTaz_0_CG10560 and ATTaz_0_CG10860 and ATTaz_0_CG11200 and ATTaz_0_1G42060 and ATTaz_0_1G59500 and ATTaz_0_1G70150 and ATTaz_0_2G13910 and ATTaz_0_2G29660 and ATTaz_0_2G29860 and ATTaz_0_3G30370 and ATTaz_0_3G46400 and ATTaz_0_4G28460 and AtCg00070 and AtCg00080 and AtCg00220 and AtCg00300 and AtCg00550 and AtCg00560 and AtCg00570 and AtCg00580 and AtCg00690 and AtCg00700) or (ATTaz_0_CG10250 and ATTaz_0_CG10360 and ATTaz_0_CG10700 and ATTaz_0_CG10710 and ATTaz_0_CG11200 and ATTaz_0_1G42060 and ATTaz_0_1G59500 and ATTaz_0_1G70150 and ATTaz_0_2G13910 and ATTaz_0_2G29660 and ATTaz_0_2G29860 and ATTaz_0_3G30370 and ATTaz_0_3G46400 and ATTaz_0_4G28460 and AtCg00070 and AtCg00080 and AtCg00220 and AtCg00300 and AtCg00550 and AtCg00560 and AtCg00570 and AtCg00580 and AtCg00690 and AtCg00700) or (ATTaz_0_CG10310 and ATTaz_0_CG10360 and ATTaz_0_CG10570 and ATTaz_0_CG10700 and ATTaz_0_CG11200 and ATTaz_0_1G42060 and ATTaz_0_1G59500 and ATTaz_0_1G70150 and ATTaz_0_2G13910 and ATTaz_0_2G29660 and ATTaz_0_2G29860 and ATTaz_0_3G30370 and ATTaz_0_3G46400 and ATTaz_0_4G28460 and AtCg00070 and AtCg00080 and AtCg00220 and AtCg00300 and AtCg00550 and AtCg00560 and AtCg00570 and AtCg00580 and AtCg00690 and AtCg00700) or (ATTaz_0_CG10310 and ATTaz_0_CG10360 and ATTaz_0_CG10560 and ATTaz_0_CG10710 and ATTaz_0_CG11200 and ATTaz_0_1G42060 and ATTaz_0_1G59500 and ATTaz_0_1G70150 and ATTaz_0_2G13910 and ATTaz_0_2G29660 and ATTaz_0_2G29860 and ATTaz_0_3G30370 and ATTaz_0_3G46400 and ATTaz_0_4G28460 and AtCg00070 and AtCg00080 and AtCg00220 and AtCg00300 and AtCg00550 and AtCg00560 and AtCg00570 and AtCg00580 and AtCg00690 and AtCg00700) or (ATTaz_0_CG10250 and ATTaz_0_CG10360 and ATTaz_0_CG10570 and ATTaz_0_CG10700 and ATTaz_0_CG11200 and ATTaz_0_1G42060 and ATTaz_0_1G59500 and ATTaz_0_1G70150 and ATTaz_0_2G13910 and ATTaz_0_2G29660 and ATTaz_0_2G29860 and ATTaz_0_3G30370 and ATTaz_0_3G46400 and ATTaz_0_4G28460 and AtCg00070 and AtCg00080 and AtCg00220 and AtCg00300 and AtCg00550 and AtCg00560 and AtCg00570 and AtCg00580 and AtCg00690 and AtCg00700) or (ATTaz_0_CG10250 and ATTaz_0_CG10360 and ATTaz_0_CG10560 and ATTaz_0_CG10710 and ATTaz_0_CG11200 and ATTaz_0_1G42060 and ATTaz_0_1G59500 and ATTaz_0_1G70150 and ATTaz_0_2G13910 and ATTaz_0_2G29660 and ATTaz_0_2G29860 and ATTaz_0_3G30370 and ATTaz_0_3G46400 and ATTaz_0_4G28460 and AtCg00070 and AtCg00080 and AtCg00220 and AtCg00300 and AtCg00550 and AtCg00560 and AtCg00570 and AtCg00580 and AtCg00690 and AtCg00700) or (ATTaz_0_CG10310 and ATTaz_0_CG10360 and ATTaz_0_CG10560 and ATTaz_0_CG10570 and ATTaz_0_CG11200 and ATTaz_0_1G42060 and ATTaz_0_1G59500 and ATTaz_0_1G70150 and ATTaz_0_2G13910 and ATTaz_0_2G29660 and ATTaz_0_2G29860 and ATTaz_0_3G30370 and ATTaz_0_3G46400 and ATTaz_0_4G28460 and AtCg00070 and AtCg00080 and AtCg00220 and AtCg00300 and AtCg00550 and AtCg00560 and AtCg00570 and AtCg00580 and AtCg00690 and AtCg00700) or (ATTaz_0_CG10250 and ATTaz_0_CG10360 and ATTaz_0_CG10560 and ATTaz_0_CG10570 and ATTaz_0_CG11200 and ATTaz_0_1G42060 and ATTaz_0_1G59500 and ATTaz_0_1G70150 and ATTaz_0_2G13910 and ATTaz_0_2G29660 and ATTaz_0_2G29860 and ATTaz_0_3G30370 and ATTaz_0_3G46400 and ATTaz_0_4G28460 and AtCg00070 and AtCg00080 and AtCg00220 and AtCg00300 and AtCg00550 and AtCg00560 and AtCg00570 and AtCg00580 and AtCg00690 and AtCg00700) or (ATTaz_0_CG10190 and ATTaz_0_CG10310 and ATTaz_0_CG10360 and ATTaz_0_CG10990 and ATTaz_0_CG11080 and ATTaz_0_1G42060 and ATTaz_0_1G59500 and ATTaz_0_1G70150 and ATTaz_0_2G13910 and ATTaz_0_2G29660 and ATTaz_0_2G29860 and ATTaz_0_3G30370 and ATTaz_0_3G46400 and ATTaz_0_4G28460 and AtCg00070 and AtCg00080 and AtCg00220 and AtCg00300 and AtCg00550 and AtCg00560 and AtCg00570 and AtCg00580 and AtCg00690 and AtCg00700) or (ATTaz_0_CG10190 and ATTaz_0_CG10250 and ATTaz_0_CG10360 and ATTaz_0_CG10990 and ATTaz_0_CG11080 and ATTaz_0_1G42060 and ATTaz_0_1G59500 and ATTaz_0_1G70150 and ATTaz_0_2G13910 and ATTaz_0_2G29660 and ATTaz_0_2G29860 and ATTaz_0_3G30370 and ATTaz_0_3G46400 and ATTaz_0_4G28460 and AtCg00070 and AtCg00080 and AtCg00220 and AtCg00300 and AtCg00550 and AtCg00560 and AtCg00570 and AtCg00580 and AtCg00690 and AtCg00700) or (ATTaz_0_CG10190 and ATTaz_0_CG10310 and ATTaz_0_CG10360 and ATTaz_0_CG10990 and ATTaz_0_CG11000 and ATTaz_0_1G42060 and ATTaz_0_1G59500 and ATTaz_0_1G70150 and ATTaz_0_2G13910 and ATTaz_0_2G29660 and ATTaz_0_2G29860 and ATTaz_0_3G30370 and ATTaz_0_3G46400 and ATTaz_0_4G28460 and AtCg00070 and AtCg00080 and AtCg00220 and AtCg00300 and AtCg00550 and AtCg00560 and AtCg00570 and AtCg00580 and AtCg00690 and AtCg00700) or (ATTaz_0_CG10110 and ATTaz_0_CG10310 and ATTaz_0_CG10360 and ATTaz_0_CG10990 and ATTaz_0_CG11080 and ATTaz_0_1G42060 and ATTaz_0_1G59500 and ATTaz_0_1G70150 and ATTaz_0_2G13910 and ATTaz_0_2G29660 and ATTaz_0_2G29860 and ATTaz_0_3G30370 and ATTaz_0_3G46400 and ATTaz_0_4G28460 and AtCg00070 and AtCg00080 and AtCg00220 and AtCg00300 and AtCg00550 and AtCg00560 and AtCg00570 and AtCg00580 and AtCg00690 and AtCg00700) or (ATTaz_0_CG10190 and ATTaz_0_CG10310 and ATTaz_0_CG10360 and ATTaz_0_CG10850 and ATTaz_0_CG11080 and ATTaz_0_1G42060 and ATTaz_0_1G59500 and ATTaz_0_1G70150 and ATTaz_0_2G13910 and ATTaz_0_2G29660 and ATTaz_0_2G29860 and ATTaz_0_3G30370 and ATTaz_0_3G46400 and ATTaz_0_4G28460 and AtCg00070 and AtCg00080 and AtCg00220 and AtCg00300 and AtCg00550 and AtCg00560 and AtCg00570 and AtCg00580 and AtCg00690 and AtCg00700) or (ATTaz_0_CG10190 and ATTaz_0_CG10250 and ATTaz_0_CG10360 and ATTaz_0_CG10990 and ATTaz_0_CG11000 and ATTaz_0_1G42060 and ATTaz_0_1G59500 and ATTaz_0_1G70150 and ATTaz_0_2G13910 and ATTaz_0_2G29660 and ATTaz_0_2G29860 and ATTaz_0_3G30370 and ATTaz_0_3G46400 and ATTaz_0_4G28460 and AtCg00070 and AtCg00080 and AtCg00220 and AtCg00300 and AtCg00550 and AtCg00560 and AtCg00570 and AtCg00580 and AtCg00690 and AtCg00700) or (ATTaz_0_CG10110 and ATTaz_0_CG10250 and ATTaz_0_CG10360 and ATTaz_0_CG10990 and ATTaz_0_CG11080 and ATTaz_0_1G42060 and ATTaz_0_1G59500 and ATTaz_0_1G70150 and ATTaz_0_2G13910 and ATTaz_0_2G29660 and ATTaz_0_2G29860 and ATTaz_0_3G30370 and ATTaz_0_3G46400 and ATTaz_0_4G28460 and AtCg00070 and AtCg00080 and AtCg00220 and AtCg00300 and AtCg00550 and AtCg00560 and AtCg00570 and AtCg00580 and AtCg00690 and AtCg00700) or (ATTaz_0_CG10050 and ATTaz_0_CG10310 and ATTaz_0_CG10360 and ATTaz_0_CG10990 and ATTaz_0_CG11080 and ATTaz_0_1G42060 and ATTaz_0_1G59500 and ATTaz_0_1G70150 and ATTaz_0_2G13910 and ATTaz_0_2G29660 and ATTaz_0_2G29860 and ATTaz_0_3G30370 and ATTaz_0_3G46400 and ATTaz_0_4G28460 and AtCg00070 and AtCg00080 and AtCg00220 and AtCg00300 and AtCg00550 and AtCg00560 and AtCg00570 and AtCg00580 and AtCg00690 and AtCg00700) or (ATTaz_0_CG10110 and ATTaz_0_CG10310 and ATTaz_0_CG10360 and ATTaz_0_CG10990 and ATTaz_0_CG11000 and ATTaz_0_1G42060 and ATTaz_0_1G59500 and ATTaz_0_1G70150 and ATTaz_0_2G13910 and ATTaz_0_2G29660 and ATTaz_0_2G29860 and ATTaz_0_3G30370 and ATTaz_0_3G46400 and ATTaz_0_4G28460 and AtCg00070 and AtCg00080 and AtCg00220 and AtCg00300 and AtCg00550 and AtCg00560 and AtCg00570 and AtCg00580 and AtCg00690 and AtCg00700) or (ATTaz_0_CG10190 and ATTaz_0_CG10250 and ATTaz_0_CG10360 and ATTaz_0_CG10850 and ATTaz_0_CG11080 and ATTaz_0_1G42060 and ATTaz_0_1G59500 and ATTaz_0_1G70150 and ATTaz_0_2G13910 and ATTaz_0_2G29660 and ATTaz_0_2G29860 and ATTaz_0_3G30370 and ATTaz_0_3G46400 and ATTaz_0_4G28460 and AtCg00070 and AtCg00080 and AtCg00220 and AtCg00300 and AtCg00550 and AtCg00560 and AtCg00570 and AtCg00580 and AtCg00690 and AtCg00700) or (ATTaz_0_CG10050 and ATTaz_0_CG10250 and ATTaz_0_CG10360 and ATTaz_0_CG10990 and ATTaz_0_CG11080 and ATTaz_0_1G42060 and ATTaz_0_1G59500 and ATTaz_0_1G70150 and ATTaz_0_2G13910 and ATTaz_0_2G29660 and ATTaz_0_2G29860 and ATTaz_0_3G30370 and ATTaz_0_3G46400 and ATTaz_0_4G28460 and AtCg00070 and AtCg00080 and AtCg00220 and AtCg00300 and AtCg00550 and AtCg00560 and AtCg00570 and AtCg00580 and AtCg00690 and AtCg00700) or (ATTaz_0_CG10190 and ATTaz_0_CG10310 and ATTaz_0_CG10360 and ATTaz_0_CG10860 and ATTaz_0_CG10990 and ATTaz_0_1G42060 and ATTaz_0_1G59500 and ATTaz_0_1G70150 and ATTaz_0_2G13910 and ATTaz_0_2G29660 and ATTaz_0_2G29860 and ATTaz_0_3G30370 and ATTaz_0_3G46400 and ATTaz_0_4G28460 and AtCg00070 and AtCg00080 and AtCg00220 and AtCg00300 and AtCg00550 and AtCg00560 and AtCg00570 and AtCg00580 and AtCg00690 and AtCg00700) or (ATTaz_0_CG10190 and ATTaz_0_CG10310 and ATTaz_0_CG10360 and ATTaz_0_CG10850 and ATTaz_0_CG11000 and ATTaz_0_1G42060 and ATTaz_0_1G59500 and ATTaz_0_1G70150 and ATTaz_0_2G13910 and ATTaz_0_2G29660 and ATTaz_0_2G29860 and ATTaz_0_3G30370 and ATTaz_0_3G46400 and ATTaz_0_4G28460 and AtCg00070 and AtCg00080 and AtCg00220 and AtCg00300 and AtCg00550 and AtCg00560 and AtCg00570 and AtCg00580 and AtCg00690 and AtCg00700) or (ATTaz_0_CG10110 and ATTaz_0_CG10310 and ATTaz_0_CG10360 and ATTaz_0_CG10850 and ATTaz_0_CG11080 and ATTaz_0_1G42060 and ATTaz_0_1G59500 and ATTaz_0_1G70150 and ATTaz_0_2G13910 and ATTaz_0_2G29660 and ATTaz_0_2G29860 and ATTaz_0_3G30370 and ATTaz_0_3G46400 and ATTaz_0_4G28460 and AtCg00070 and AtCg00080 and AtCg00220 and AtCg00300 and AtCg00550 and AtCg00560 and AtCg00570 and AtCg00580 and AtCg00690 and AtCg00700) or (ATTaz_0_CG10110 and ATTaz_0_CG10250 and ATTaz_0_CG10360 and ATTaz_0_CG10990 and ATTaz_0_CG11000 and ATTaz_0_1G42060 and ATTaz_0_1G59500 and ATTaz_0_1G70150 and ATTaz_0_2G13910 and ATTaz_0_2G29660 and ATTaz_0_2G29860 and ATTaz_0_3G30370 and ATTaz_0_3G46400 and ATTaz_0_4G28460 and AtCg00070 and AtCg00080 and AtCg00220 and AtCg00300 and AtCg00550 and AtCg00560 and AtCg00570 and AtCg00580 and AtCg00690 and AtCg00700) or (ATTaz_0_CG10050 and ATTaz_0_CG10310 and ATTaz_0_CG10360 and ATTaz_0_CG10990 and ATTaz_0_CG11000 and ATTaz_0_1G42060 and ATTaz_0_1G59500 and ATTaz_0_1G70150 and ATTaz_0_2G13910 and ATTaz_0_2G29660 and ATTaz_0_2G29860 and ATTaz_0_3G30370 and ATTaz_0_3G46400 and ATTaz_0_4G28460 and AtCg00070 and AtCg00080 and AtCg00220 and AtCg00300 and AtCg00550 and AtCg00560 and AtCg00570 and AtCg00580 and AtCg00690 and AtCg00700) or (ATTaz_0_CG10190 and ATTaz_0_CG10250 and ATTaz_0_CG10360 and ATTaz_0_CG10860 and ATTaz_0_CG10990 and ATTaz_0_1G42060 and ATTaz_0_1G59500 and ATTaz_0_1G70150 and ATTaz_0_2G13910 and ATTaz_0_2G29660 and ATTaz_0_2G29860 and ATTaz_0_3G30370 and ATTaz_0_3G46400 and ATTaz_0_4G28460 and AtCg00070 and AtCg00080 and AtCg00220 and AtCg00300 and AtCg00550 and AtCg00560 and AtCg00570 and AtCg00580 and AtCg00690 and AtCg00700) or (ATTaz_0_CG10190 and ATTaz_0_CG10250 and ATTaz_0_CG10360 and ATTaz_0_CG10850 and ATTaz_0_CG11000 and ATTaz_0_1G42060 and ATTaz_0_1G59500 and ATTaz_0_1G70150 and ATTaz_0_2G13910 and ATTaz_0_2G29660 and ATTaz_0_2G29860 and ATTaz_0_3G30370 and ATTaz_0_3G46400 and ATTaz_0_4G28460 and AtCg00070 and AtCg00080 and AtCg00220 and AtCg00300 and AtCg00550 and AtCg00560 and AtCg00570 and AtCg00580 and AtCg00690 and AtCg00700) or (ATTaz_0_CG10110 and ATTaz_0_CG10250 and ATTaz_0_CG10360 and ATTaz_0_CG10850 and ATTaz_0_CG11080 and ATTaz_0_1G42060 and ATTaz_0_1G59500 and ATTaz_0_1G70150 and ATTaz_0_2G13910 and ATTaz_0_2G29660 and ATTaz_0_2G29860 and ATTaz_0_3G30370 and ATTaz_0_3G46400 and ATTaz_0_4G28460 and AtCg00070 and AtCg00080 and AtCg00220 and AtCg00300 and AtCg00550 and AtCg00560 and AtCg00570 and AtCg00580 and AtCg00690 and AtCg00700) or (ATTaz_0_CG10050 and ATTaz_0_CG10310 and ATTaz_0_CG10360 and ATTaz_0_CG10850 and ATTaz_0_CG11080 and ATTaz_0_1G42060 and ATTaz_0_1G59500 and ATTaz_0_1G70150 and ATTaz_0_2G13910 and ATTaz_0_2G29660 and ATTaz_0_2G29860 and ATTaz_0_3G30370 and ATTaz_0_3G46400 and ATTaz_0_4G28460 and AtCg00070 and AtCg00080 and AtCg00220 and AtCg00300 and AtCg00550 and AtCg00560 and AtCg00570 and AtCg00580 and AtCg00690 and AtCg00700) or (ATTaz_0_CG10050 and ATTaz_0_CG10250 and ATTaz_0_CG10360 and ATTaz_0_CG10990 and ATTaz_0_CG11000 and ATTaz_0_1G42060 and ATTaz_0_1G59500 and ATTaz_0_1G70150 and ATTaz_0_2G13910 and ATTaz_0_2G29660 and ATTaz_0_2G29860 and ATTaz_0_3G30370 and ATTaz_0_3G46400 and ATTaz_0_4G28460 and AtCg00070 and AtCg00080 and AtCg00220 and AtCg00300 and AtCg00550 and AtCg00560 and AtCg00570 and AtCg00580 and AtCg00690 and AtCg00700) or (ATTaz_0_CG10190 and ATTaz_0_CG10310 and ATTaz_0_CG10360 and ATTaz_0_CG10700 and ATTaz_0_CG11080 and ATTaz_0_1G42060 and ATTaz_0_1G59500 and ATTaz_0_1G70150 and ATTaz_0_2G13910 and ATTaz_0_2G29660 and ATTaz_0_2G29860 and ATTaz_0_3G30370 and ATTaz_0_3G46400 and ATTaz_0_4G28460 and AtCg00070 and AtCg00080 and AtCg00220 and AtCg00300 and AtCg00550 and AtCg00560 and AtCg00570 and AtCg00580 and AtCg00690 and AtCg00700) or (ATTaz_0_CG10110 and ATTaz_0_CG10310 and ATTaz_0_CG10360 and ATTaz_0_CG10860 and ATTaz_0_CG10990 and ATTaz_0_1G42060 and ATTaz_0_1G59500 and ATTaz_0_1G70150 and ATTaz_0_2G13910 and ATTaz_0_2G29660 and ATTaz_0_2G29860 and ATTaz_0_3G30370 and ATTaz_0_3G46400 and ATTaz_0_4G28460 and AtCg00070 and AtCg00080 and AtCg00220 and AtCg00300 and AtCg00550 and AtCg00560 and AtCg00570 and AtCg00580 and AtCg00690 and AtCg00700) or (ATTaz_0_CG10110 and ATTaz_0_CG10310 and ATTaz_0_CG10360 and ATTaz_0_CG10850 and ATTaz_0_CG11000 and ATTaz_0_1G42060 and ATTaz_0_1G59500 and ATTaz_0_1G70150 and ATTaz_0_2G13910 and ATTaz_0_2G29660 and ATTaz_0_2G29860 and ATTaz_0_3G30370 and ATTaz_0_3G46400 and ATTaz_0_4G28460 and AtCg00070 and AtCg00080 and AtCg00220 and AtCg00300 and AtCg00550 and AtCg00560 and AtCg00570 and AtCg00580 and AtCg00690 and AtCg00700) or (ATTaz_0_CG10050 and ATTaz_0_CG10250 and ATTaz_0_CG10360 and ATTaz_0_CG10850 and ATTaz_0_CG11080 and ATTaz_0_1G42060 and ATTaz_0_1G59500 and ATTaz_0_1G70150 and ATTaz_0_2G13910 and ATTaz_0_2G29660 and ATTaz_0_2G29860 and ATTaz_0_3G30370 and ATTaz_0_3G46400 and ATTaz_0_4G28460 and AtCg00070 and AtCg00080 and AtCg00220 and AtCg00300 and AtCg00550 and AtCg00560 and AtCg00570 and AtCg00580 and AtCg00690 and AtCg00700) or (ATTaz_0_CG10190 and ATTaz_0_CG10250 and ATTaz_0_CG10360 and ATTaz_0_CG10700 and ATTaz_0_CG11080 and ATTaz_0_1G42060 and ATTaz_0_1G59500 and ATTaz_0_1G70150 and ATTaz_0_2G13910 and ATTaz_0_2G29660 and ATTaz_0_2G29860 and ATTaz_0_3G30370 and ATTaz_0_3G46400 and ATTaz_0_4G28460 and AtCg00070 and AtCg00080 and AtCg00220 and AtCg00300 and AtCg00550 and AtCg00560 and AtCg00570 and AtCg00580 and AtCg00690 and AtCg00700) or (ATTaz_0_CG10190 and ATTaz_0_CG10310 and ATTaz_0_CG10360 and ATTaz_0_CG10850 and ATTaz_0_CG10860 and ATTaz_0_1G42060 and ATTaz_0_1G59500 and ATTaz_0_1G70150 and ATTaz_0_2G13910 and ATTaz_0_2G29660 and ATTaz_0_2G29860 and ATTaz_0_3G30370 and ATTaz_0_3G46400 and ATTaz_0_4G28460 and AtCg00070 and AtCg00080 and AtCg00220 and AtCg00300 and AtCg00550 and AtCg00560 and AtCg00570 and AtCg00580 and AtCg00690 and AtCg00700) or (ATTaz_0_CG10110 and ATTaz_0_CG10250 and ATTaz_0_CG10360 and ATTaz_0_CG10860 and ATTaz_0_CG10990 and ATTaz_0_1G42060 and ATTaz_0_1G59500 and ATTaz_0_1G70150 and ATTaz_0_2G13910 and ATTaz_0_2G29660 and ATTaz_0_2G29860 and ATTaz_0_3G30370 and ATTaz_0_3G46400 and ATTaz_0_4G28460 and AtCg00070 and AtCg00080 and AtCg00220 and AtCg00300 and AtCg00550 and AtCg00560 and AtCg00570 and AtCg00580 and AtCg00690 and AtCg00700) or (ATTaz_0_CG10110 and ATTaz_0_CG10250 and ATTaz_0_CG10360 and ATTaz_0_CG10850 and ATTaz_0_CG11000 and ATTaz_0_1G42060 and ATTaz_0_1G59500 and ATTaz_0_1G70150 and ATTaz_0_2G13910 and ATTaz_0_2G29660 and ATTaz_0_2G29860 and ATTaz_0_3G30370 and ATTaz_0_3G46400 and ATTaz_0_4G28460 and AtCg00070 and AtCg00080 and AtCg00220 and AtCg00300 and AtCg00550 and AtCg00560 and AtCg00570 and AtCg00580 and AtCg00690 and AtCg00700) or (ATTaz_0_CG10050 and ATTaz_0_CG10310 and ATTaz_0_CG10360 and ATTaz_0_CG10860 and ATTaz_0_CG10990 and ATTaz_0_1G42060 and ATTaz_0_1G59500 and ATTaz_0_1G70150 and ATTaz_0_2G13910 and ATTaz_0_2G29660 and ATTaz_0_2G29860 and ATTaz_0_3G30370 and ATTaz_0_3G46400 and ATTaz_0_4G28460 and AtCg00070 and AtCg00080 and AtCg00220 and AtCg00300 and AtCg00550 and AtCg00560 and AtCg00570 and AtCg00580 and AtCg00690 and AtCg00700) or (ATTaz_0_CG10050 and ATTaz_0_CG10310 and ATTaz_0_CG10360 and ATTaz_0_CG10850 and ATTaz_0_CG11000 and ATTaz_0_1G42060 and ATTaz_0_1G59500 and ATTaz_0_1G70150 and ATTaz_0_2G13910 and ATTaz_0_2G29660 and ATTaz_0_2G29860 and ATTaz_0_3G30370 and ATTaz_0_3G46400 and ATTaz_0_4G28460 and AtCg00070 and AtCg00080 and AtCg00220 and AtCg00300 and AtCg00550 and AtCg00560 and AtCg00570 and AtCg00580 and AtCg00690 and AtCg00700) or (ATTaz_0_CG10190 and ATTaz_0_CG10310 and ATTaz_0_CG10360 and ATTaz_0_CG10710 and ATTaz_0_CG10990 and ATTaz_0_1G42060 and ATTaz_0_1G59500 and ATTaz_0_1G70150 and ATTaz_0_2G13910 and ATTaz_0_2G29660 and ATTaz_0_2G29860 and ATTaz_0_3G30370 and ATTaz_0_3G46400 and ATTaz_0_4G28460 and AtCg00070 and AtCg00080 and AtCg00220 and AtCg00300 and AtCg00550 and AtCg00560 and AtCg00570 and AtCg00580 and AtCg00690 and AtCg00700) or (ATTaz_0_CG10190 and ATTaz_0_CG10310 and ATTaz_0_CG10360 and ATTaz_0_CG10700 and ATTaz_0_CG11000 and ATTaz_0_1G42060 and ATTaz_0_1G59500 and ATTaz_0_1G70150 and ATTaz_0_2G13910 and ATTaz_0_2G29660 and ATTaz_0_2G29860 and ATTaz_0_3G30370 and ATTaz_0_3G46400